Reactions with no subsystem in Saccharomyces cerevisiae S288C (part 86 of 103)
Subsystem of RBA model of TFA model of The Consensus Genome-Scale Metabolic Model of Yeast (SchubertP/DeleteriousGenes), a genome-scale metabolic model of Saccharomyces cerevisiae S288C. It holds 8844 reactions and 1384 genes.

- 0.009 Ala-tRNA(Ala) [cytoplasm] + 0.306 GTP [cytoplasm] + 0.612 H2O [cytoplasm] + 0.004 Cys-tRNA(Cys) [cytoplasm] + 0.004 Asp-tRNA(Asp) [cytoplasm] + 0.002 Glu-tRNA(Glu) [cytoplasm] + 0.002 Phe-tRNA(Phe) [cytoplasm] + 0.013 Gly-tRNA(Gly) [cytoplasm] + 0.003 His-tRNA(His) [cytoplasm] + 0.006 Ile-tRNA(Ile) [cytoplasm] + 0.013 Lys-tRNA(Lys) [cytoplasm] + 0.01 Leu-tRNA(Leu) [cytoplasm] + 0.004 Met-tRNA(Met) [cytoplasm] + 0.006 Asn-tRNA(Asn) [cytoplasm] + 0.01 Pro-tRNA(Pro) [cytoplasm] + 0.01 Gln-tRNA(Gln) [cytoplasm] + 0.016 Arg-tRNA(Arg) [cytoplasm] + 0.015 Ser-tRNA(Ser) [cytoplasm] + 0.008 Thr-tRNA(Thr) [cytoplasm] + 0.013 Val-tRNA(Val) [cytoplasm] + 0.001 Trp-tRNA(Trp) [cytoplasm] + 0.004 Tyr-tRNA(Tyr) [cytoplasm] + 0.306 ATP [cytoplasm] + 0.153 ATP [mitochondrion] + 0.153 H2O [mitochondrion] → 0.009 tRNA(Ala) [cytoplasm] + 0.306 GDP [cytoplasm] + 0.612 phosphate [cytoplasm] + 0.765 H+ [cytoplasm] + 0.004 tRNA(Cys) [cytoplasm] + 0.004 tRNA(Asp) [cytoplasm] + 0.002 tRNA(Glu) [cytoplasm] + 0.002 tRNA(Phe) [cytoplasm] + 0.013 tRNA(Gly) [cytoplasm] + 0.003 tRNA(His) [cytoplasm] + 0.006 tRNA(Ile) [cytoplasm] + 0.013 tRNA(Lys) [cytoplasm] + 0.01 tRNA(Leu) [cytoplasm] + 0.004 tRNA(Met) [cytoplasm] + 0.006 tRNA(Asn) [cytoplasm] + 0.01 tRNA(Pro) [cytoplasm] + 0.01 tRNA(Gln) [cytoplasm] + 0.016 tRNA(Arg) [cytoplasm] + 0.015 tRNA(Ser) [cytoplasm] + 0.008 tRNA(Thr) [cytoplasm] + 0.013 tRNA(Val) [cytoplasm] + 0.001 tRNA(Trp) [cytoplasm] + 0.004 tRNA(Tyr) [cytoplasm] + 0.153 capacity pm_translation [cytoplasm] + 0.306 ADP [cytoplasm] + 0.00765 capacity pm_folding [cytoplasm] + 0.00765 capacity pm_tom_translocation [cytoplasm] + 0.153 ADP [mitochondrion] + 0.153 phosphate [mitochondrion] + 0.153 H+ [mitochondrion] + 0.00765 capacity pm_tim23_translocation [cytoplasm] + macromolecule YNR036C (P53732) [mitochondrion]. production reaction for YNR036C (µmol), no gene assigned.
- 0.007 Ala-tRNA(Ala) [cytoplasm] + 0.182 GTP [cytoplasm] + 0.364 H2O [cytoplasm] + 0.001 Asp-tRNA(Asp) [cytoplasm] + 0.005 Glu-tRNA(Glu) [cytoplasm] + 0.004 Phe-tRNA(Phe) [cytoplasm] + 0.006 Gly-tRNA(Gly) [cytoplasm] + 0.002 His-tRNA(His) [cytoplasm] + 0.007 Ile-tRNA(Ile) [cytoplasm] + 0.008 Lys-tRNA(Lys) [cytoplasm] + 0.006 Leu-tRNA(Leu) [cytoplasm] + 0.003 Met-tRNA(Met) [cytoplasm] + 0.004 Asn-tRNA(Asn) [cytoplasm] + 0.008 Pro-tRNA(Pro) [cytoplasm] + 0.004 Gln-tRNA(Gln) [cytoplasm] + 0.007 Arg-tRNA(Arg) [cytoplasm] + 0.004 Ser-tRNA(Ser) [cytoplasm] + 0.007 Thr-tRNA(Thr) [cytoplasm] + 0.005 Val-tRNA(Val) [cytoplasm] + 0.001 Trp-tRNA(Trp) [cytoplasm] + 0.002 Tyr-tRNA(Tyr) [cytoplasm] + 0.182 ATP [cytoplasm] + 0.091 ATP [mitochondrion] + 0.091 H2O [mitochondrion] → 0.007 tRNA(Ala) [cytoplasm] + 0.182 GDP [cytoplasm] + 0.364 phosphate [cytoplasm] + 0.455 H+ [cytoplasm] + 0.001 tRNA(Asp) [cytoplasm] + 0.005 tRNA(Glu) [cytoplasm] + 0.004 tRNA(Phe) [cytoplasm] + 0.006 tRNA(Gly) [cytoplasm] + 0.002 tRNA(His) [cytoplasm] + 0.007 tRNA(Ile) [cytoplasm] + 0.008 tRNA(Lys) [cytoplasm] + 0.006 tRNA(Leu) [cytoplasm] + 0.003 tRNA(Met) [cytoplasm] + 0.004 tRNA(Asn) [cytoplasm] + 0.008 tRNA(Pro) [cytoplasm] + 0.004 tRNA(Gln) [cytoplasm] + 0.007 tRNA(Arg) [cytoplasm] + 0.004 tRNA(Ser) [cytoplasm] + 0.007 tRNA(Thr) [cytoplasm] + 0.005 tRNA(Val) [cytoplasm] + 0.001 tRNA(Trp) [cytoplasm] + 0.002 tRNA(Tyr) [cytoplasm] + 0.091 capacity pm_translation [cytoplasm] + 0.182 ADP [cytoplasm] + 0.00455 capacity pm_folding [cytoplasm] + 0.00455 capacity pm_tom_translocation [cytoplasm] + 0.091 ADP [mitochondrion] + 0.091 phosphate [mitochondrion] + 0.091 H+ [mitochondrion] + 0.00455 capacity pm_tim23_translocation [cytoplasm] + macromolecule YNR037C (P53733) [mitochondrion]. production reaction for YNR037C (µmol), no gene assigned.
- 0.033 Ala-tRNA(Ala) [cytoplasm] + 0.744 GTP [cytoplasm] + 1.488 H2O [cytoplasm] + 0.006 Cys-tRNA(Cys) [cytoplasm] + 0.01 Asp-tRNA(Asp) [cytoplasm] + 0.007 Glu-tRNA(Glu) [cytoplasm] + 0.019 Phe-tRNA(Phe) [cytoplasm] + 0.035 Gly-tRNA(Gly) [cytoplasm] + 0.001 His-tRNA(His) [cytoplasm] + 0.022 Ile-tRNA(Ile) [cytoplasm] + 0.02 Lys-tRNA(Lys) [cytoplasm] + 0.048 Leu-tRNA(Leu) [cytoplasm] + 0.015 Met-tRNA(Met) [cytoplasm] + 0.008 Asn-tRNA(Asn) [cytoplasm] + 0.019 Pro-tRNA(Pro) [cytoplasm] + 0.008 Gln-tRNA(Gln) [cytoplasm] + 0.021 Arg-tRNA(Arg) [cytoplasm] + 0.036 Ser-tRNA(Ser) [cytoplasm] + 0.017 Thr-tRNA(Thr) [cytoplasm] + 0.02 Val-tRNA(Val) [cytoplasm] + 0.012 Trp-tRNA(Trp) [cytoplasm] + 0.015 Tyr-tRNA(Tyr) [cytoplasm] + 0.001 Mg(2+) [cytoplasm] + 0.744 ATP [cytoplasm] + 0.372 ATP [mitochondrion] + 0.372 H2O [mitochondrion] → 0.033 tRNA(Ala) [cytoplasm] + 0.744 GDP [cytoplasm] + 1.488 phosphate [cytoplasm] + 1.86 H+ [cytoplasm] + 0.006 tRNA(Cys) [cytoplasm] + 0.01 tRNA(Asp) [cytoplasm] + 0.007 tRNA(Glu) [cytoplasm] + 0.019 tRNA(Phe) [cytoplasm] + 0.035 tRNA(Gly) [cytoplasm] + 0.001 tRNA(His) [cytoplasm] + 0.022 tRNA(Ile) [cytoplasm] + 0.02 tRNA(Lys) [cytoplasm] + 0.048 tRNA(Leu) [cytoplasm] + 0.015 tRNA(Met) [cytoplasm] + 0.008 tRNA(Asn) [cytoplasm] + 0.019 tRNA(Pro) [cytoplasm] + 0.008 tRNA(Gln) [cytoplasm] + 0.021 tRNA(Arg) [cytoplasm] + 0.036 tRNA(Ser) [cytoplasm] + 0.017 tRNA(Thr) [cytoplasm] + 0.02 tRNA(Val) [cytoplasm] + 0.012 tRNA(Trp) [cytoplasm] + 0.015 tRNA(Tyr) [cytoplasm] + 0.372 capacity pm_translation [cytoplasm] + 0.744 ADP [cytoplasm] + 0.0186 capacity pm_folding [cytoplasm] + 0.0186 capacity pm_tom_translocation [cytoplasm] + 0.372 ADP [mitochondrion] + 0.372 phosphate [mitochondrion] + 0.372 H+ [mitochondrion] + 0.0186 capacity pm_tim23_translocation [cytoplasm] + macromolecule YNR041C (P32378) [mitochondrion]. production reaction for YNR041C (µmol), no gene assigned.
- macromolecule YNR041C (P32378) [mitochondrion] + 0.770438 fwd efficiency HBZOPT6m_enzyme [cytoplasm] → 0.372 compartment density for m [mitochondrion] + 0.372 compartment density for cell [cell]. HBZOPT6m_enzyme concentration (µmol), encoded by COQ2 [YNR041C].
- 0.037 Ala-tRNA(Ala) + 0.792 GTP + 1.188 H2O + 0.005 Cys-tRNA(Cys) + 0.022 Asp-tRNA(Asp) + 0.027 Glu-tRNA(Glu) + 0.02 Phe-tRNA(Phe) + 0.018 Gly-tRNA(Gly) + 0.007 His-tRNA(His) + 0.019 Ile-tRNA(Ile) + 0.025 Lys-tRNA(Lys) + 0.034 Leu-tRNA(Leu) + 0.01 Met-tRNA(Met) + 0.016 Asn-tRNA(Asn) + 0.015 Pro-tRNA(Pro) + 0.016 Gln-tRNA(Gln) + 0.016 Arg-tRNA(Arg) + 0.038 Ser-tRNA(Ser) + 0.031 Thr-tRNA(Thr) + 0.023 Val-tRNA(Val) + 0.007 Trp-tRNA(Trp) + 0.01 Tyr-tRNA(Tyr) + 0.396 ATP → 0.037 tRNA(Ala) + 0.792 GDP + 1.188 phosphate + 1.584 H+ + 0.005 tRNA(Cys) + 0.022 tRNA(Asp) + 0.027 tRNA(Glu) + 0.02 tRNA(Phe) + 0.018 tRNA(Gly) + 0.007 tRNA(His) + 0.019 tRNA(Ile) + 0.025 tRNA(Lys) + 0.034 tRNA(Leu) + 0.01 tRNA(Met) + 0.016 tRNA(Asn) + 0.015 tRNA(Pro) + 0.016 tRNA(Gln) + 0.016 tRNA(Arg) + 0.038 tRNA(Ser) + 0.031 tRNA(Thr) + 0.023 tRNA(Val) + 0.007 tRNA(Trp) + 0.01 tRNA(Tyr) + 0.396 capacity pm_translation + 0.396 ADP + 0.0198 capacity pm_folding + macromolecule YNR043W (P32377) in the cytoplasm. production reaction for YNR043W (µmol), no gene assigned.
- macromolecule YNR043W (P32377) [cytoplasm] + 54.958 fwd efficiency DPMVD_enzyme [cytoplasm] → 0.396 compartment density for c [cytoplasm] + 0.396 compartment density for cell [cell]. DPMVD_enzyme concentration (µmol), encoded by MVD1 [YNR043W].
- 0.041 Ala-tRNA(Ala) + 0.892 GTP + 1.338 H2O + 0.004 Cys-tRNA(Cys) + 0.036 Asp-tRNA(Asp) + 0.025 Glu-tRNA(Glu) + 0.014 Phe-tRNA(Phe) + 0.032 Gly-tRNA(Gly) + 0.005 His-tRNA(His) + 0.028 Ile-tRNA(Ile) + 0.034 Lys-tRNA(Lys) + 0.044 Leu-tRNA(Leu) + 0.009 Met-tRNA(Met) + 0.015 Asn-tRNA(Asn) + 0.022 Pro-tRNA(Pro) + 0.006 Gln-tRNA(Gln) + 0.015 Arg-tRNA(Arg) + 0.031 Ser-tRNA(Ser) + 0.028 Thr-tRNA(Thr) + 0.031 Val-tRNA(Val) + 0.006 Trp-tRNA(Trp) + 0.02 Tyr-tRNA(Tyr) + 0.446 ATP → 0.041 tRNA(Ala) + 0.892 GDP + 1.338 phosphate + 1.784 H+ + 0.004 tRNA(Cys) + 0.036 tRNA(Asp) + 0.025 tRNA(Glu) + 0.014 tRNA(Phe) + 0.032 tRNA(Gly) + 0.005 tRNA(His) + 0.028 tRNA(Ile) + 0.034 tRNA(Lys) + 0.044 tRNA(Leu) + 0.009 tRNA(Met) + 0.015 tRNA(Asn) + 0.022 tRNA(Pro) + 0.006 tRNA(Gln) + 0.015 tRNA(Arg) + 0.031 tRNA(Ser) + 0.028 tRNA(Thr) + 0.031 tRNA(Val) + 0.006 tRNA(Trp) + 0.02 tRNA(Tyr) + 0.446 capacity pm_translation + 0.446 ADP + 0.0223 capacity pm_folding + macromolecule YNR050C (P38999) in the cytoplasm. production reaction for YNR050C (µmol), no gene assigned.
- macromolecule YNR050C (P38999) [cytoplasm] + 10.97 fwd efficiency SACCD1_enzyme [cytoplasm] → 0.446 compartment density for c [cytoplasm] + 0.446 compartment density for cell [cell]. SACCD1_enzyme concentration (µmol), encoded by LYS9 [YNR050C].
- 0.029 Ala-tRNA(Ala) [cytoplasm] + 1.122 GTP [cytoplasm] + 3.927 H2O [cytoplasm] + 0.019 Cys-tRNA(Cys) [cytoplasm] + 0.015 Asp-tRNA(Asp) [cytoplasm] + 0.02 Glu-tRNA(Glu) [cytoplasm] + 0.048 Phe-tRNA(Phe) [cytoplasm] + 0.035 Gly-tRNA(Gly) [cytoplasm] + 0.01 His-tRNA(His) [cytoplasm] + 0.056 Ile-tRNA(Ile) [cytoplasm] + 0.02 Lys-tRNA(Lys) [cytoplasm] + 0.049 Leu-tRNA(Leu) [cytoplasm] + 0.016 Met-tRNA(Met) [cytoplasm] + 0.022 Asn-tRNA(Asn) [cytoplasm] + 0.022 Pro-tRNA(Pro) [cytoplasm] + 0.011 Gln-tRNA(Gln) [cytoplasm] + 0.015 Arg-tRNA(Arg) [cytoplasm] + 0.063 Ser-tRNA(Ser) [cytoplasm] + 0.032 Thr-tRNA(Thr) [cytoplasm] + 0.049 Val-tRNA(Val) [cytoplasm] + 0.01 Trp-tRNA(Trp) [cytoplasm] + 0.02 Tyr-tRNA(Tyr) [cytoplasm] + 2.805 ATP [cytoplasm] + 0.001 GPI anchored protein (1 short and 1 long chain FAs) [endoplasmic reticulum] + 0.002 protein N-glycosylated [cell envelope] → 0.029 tRNA(Ala) [cytoplasm] + 1.122 GDP [cytoplasm] + 3.927 phosphate [cytoplasm] + 4.488 H+ [cytoplasm] + 0.019 tRNA(Cys) [cytoplasm] + 0.015 tRNA(Asp) [cytoplasm] + 0.02 tRNA(Glu) [cytoplasm] + 0.048 tRNA(Phe) [cytoplasm] + 0.035 tRNA(Gly) [cytoplasm] + 0.01 tRNA(His) [cytoplasm] + 0.056 tRNA(Ile) [cytoplasm] + 0.02 tRNA(Lys) [cytoplasm] + 0.049 tRNA(Leu) [cytoplasm] + 0.016 tRNA(Met) [cytoplasm] + 0.022 tRNA(Asn) [cytoplasm] + 0.022 tRNA(Pro) [cytoplasm] + 0.011 tRNA(Gln) [cytoplasm] + 0.015 tRNA(Arg) [cytoplasm] + 0.063 tRNA(Ser) [cytoplasm] + 0.032 tRNA(Thr) [cytoplasm] + 0.049 tRNA(Val) [cytoplasm] + 0.01 tRNA(Trp) [cytoplasm] + 0.02 tRNA(Tyr) [cytoplasm] + 0.561 capacity pm_translation [cytoplasm] + 2.805 ADP [cytoplasm] + 0.02805 capacity pm_folding [cytoplasm] + 0.003 protein [endoplasmic reticulum] + 0.561 capacity pm_secretion [cytoplasm] + macromolecule YNR056C (P53744) [cell envelope]. production reaction for YNR056C (µmol), no gene assigned.
- macromolecule YNR056C (P53744) [cell envelope] → 0.561 compartment density for ce [cell envelope] + 0.561 compartment density for cell [cell]. 8AONNt2_enzyme concentration (µmol), encoded by BIO5 [YNR056C].
- 0.013 Ala-tRNA(Ala) + 0.474 GTP + 0.711 H2O + 0.003 Cys-tRNA(Cys) + 0.011 Asp-tRNA(Asp) + 0.017 Glu-tRNA(Glu) + 0.007 Phe-tRNA(Phe) + 0.015 Gly-tRNA(Gly) + 0.008 His-tRNA(His) + 0.011 Ile-tRNA(Ile) + 0.012 Lys-tRNA(Lys) + 0.024 Leu-tRNA(Leu) + 0.005 Met-tRNA(Met) + 0.011 Asn-tRNA(Asn) + 0.014 Pro-tRNA(Pro) + 0.016 Gln-tRNA(Gln) + 0.004 Arg-tRNA(Arg) + 0.013 Ser-tRNA(Ser) + 0.02 Thr-tRNA(Thr) + 0.024 Val-tRNA(Val) + 0.005 Trp-tRNA(Trp) + 0.004 Tyr-tRNA(Tyr) + 0.001 Mg(2+) + 0.237 ATP → 0.013 tRNA(Ala) + 0.474 GDP + 0.711 phosphate + 0.948 H+ + 0.003 tRNA(Cys) + 0.011 tRNA(Asp) + 0.017 tRNA(Glu) + 0.007 tRNA(Phe) + 0.015 tRNA(Gly) + 0.008 tRNA(His) + 0.011 tRNA(Ile) + 0.012 tRNA(Lys) + 0.024 tRNA(Leu) + 0.005 tRNA(Met) + 0.011 tRNA(Asn) + 0.014 tRNA(Pro) + 0.016 tRNA(Gln) + 0.004 tRNA(Arg) + 0.013 tRNA(Ser) + 0.02 tRNA(Thr) + 0.024 tRNA(Val) + 0.005 tRNA(Trp) + 0.004 tRNA(Tyr) + 0.237 capacity pm_translation + 0.237 ADP + 0.01185 capacity pm_folding + macromolecule YNR057C (P53630) in the cytoplasm. production reaction for YNR057C (µmol), no gene assigned.
- macromolecule YNR057C (P53630) [cytoplasm] + 5.85 fwd efficiency DBTS_enzyme [cytoplasm] + 5.85 rev efficiency DBTS_enzyme [cytoplasm] → 0.237 compartment density for c [cytoplasm] + 0.237 compartment density for cell [cell]. DBTS_enzyme concentration (µmol), encoded by BIO4 [YNR057C].
- 0.025 Ala-tRNA(Ala) + 0.96 GTP + 1.44 H2O + 0.012 Cys-tRNA(Cys) + 0.025 Asp-tRNA(Asp) + 0.028 Glu-tRNA(Glu) + 0.019 Phe-tRNA(Phe) + 0.032 Gly-tRNA(Gly) + 0.018 His-tRNA(His) + 0.033 Ile-tRNA(Ile) + 0.033 Lys-tRNA(Lys) + 0.041 Leu-tRNA(Leu) + 0.014 Met-tRNA(Met) + 0.023 Asn-tRNA(Asn) + 0.023 Pro-tRNA(Pro) + 0.022 Gln-tRNA(Gln) + 0.01 Arg-tRNA(Arg) + 0.035 Ser-tRNA(Ser) + 0.022 Thr-tRNA(Thr) + 0.041 Val-tRNA(Val) + 0.007 Trp-tRNA(Trp) + 0.017 Tyr-tRNA(Tyr) + 0.001 pyridoxal 5'-phosphate + 0.48 ATP → 0.025 tRNA(Ala) + 0.96 GDP + 1.44 phosphate + 1.92 H+ + 0.012 tRNA(Cys) + 0.025 tRNA(Asp) + 0.028 tRNA(Glu) + 0.019 tRNA(Phe) + 0.032 tRNA(Gly) + 0.018 tRNA(His) + 0.033 tRNA(Ile) + 0.033 tRNA(Lys) + 0.041 tRNA(Leu) + 0.014 tRNA(Met) + 0.023 tRNA(Asn) + 0.023 tRNA(Pro) + 0.022 tRNA(Gln) + 0.01 tRNA(Arg) + 0.035 tRNA(Ser) + 0.022 tRNA(Thr) + 0.041 tRNA(Val) + 0.007 tRNA(Trp) + 0.017 tRNA(Tyr) + 0.48 capacity pm_translation + 0.48 ADP + 0.024 capacity pm_folding + macromolecule YNR058W (P50277) in the cytoplasm. production reaction for YNR058W (µmol), no gene assigned.
- macromolecule YNR058W (P50277) [cytoplasm] + 14.274 fwd efficiency AMAOTr_enzyme [cytoplasm] + 14.274 rev efficiency AMAOTr_enzyme [cytoplasm] → 0.48 compartment density for c [cytoplasm] + 0.48 compartment density for cell [cell]. AMAOTr_enzyme concentration (µmol), encoded by BIO3 [YNR058W].
- 0.058 Ala-tRNA(Ala) [cytoplasm] + 1.438 GTP [cytoplasm] + 5.033 H2O [cytoplasm] + 0.012 Cys-tRNA(Cys) [cytoplasm] + 0.018 Asp-tRNA(Asp) [cytoplasm] + 0.037 Glu-tRNA(Glu) [cytoplasm] + 0.044 Phe-tRNA(Phe) [cytoplasm] + 0.044 Gly-tRNA(Gly) [cytoplasm] + 0.022 His-tRNA(His) [cytoplasm] + 0.05 Ile-tRNA(Ile) [cytoplasm] + 0.045 Lys-tRNA(Lys) [cytoplasm] + 0.075 Leu-tRNA(Leu) [cytoplasm] + 0.016 Met-tRNA(Met) [cytoplasm] + 0.032 Asn-tRNA(Asn) [cytoplasm] + 0.028 Pro-tRNA(Pro) [cytoplasm] + 0.017 Gln-tRNA(Gln) [cytoplasm] + 0.033 Arg-tRNA(Arg) [cytoplasm] + 0.044 Ser-tRNA(Ser) [cytoplasm] + 0.042 Thr-tRNA(Thr) [cytoplasm] + 0.045 Val-tRNA(Val) [cytoplasm] + 0.01 Trp-tRNA(Trp) [cytoplasm] + 0.047 Tyr-tRNA(Tyr) [cytoplasm] + 0.001 FAD [cytoplasm] + 3.595 ATP [cytoplasm] + 0.001 GPI anchored protein (1 short and 1 long chain FAs) [endoplasmic reticulum] + 0.002 protein N-glycosylated [cell envelope] → 0.058 tRNA(Ala) [cytoplasm] + 1.438 GDP [cytoplasm] + 5.033 phosphate [cytoplasm] + 5.752 H+ [cytoplasm] + 0.012 tRNA(Cys) [cytoplasm] + 0.018 tRNA(Asp) [cytoplasm] + 0.037 tRNA(Glu) [cytoplasm] + 0.044 tRNA(Phe) [cytoplasm] + 0.044 tRNA(Gly) [cytoplasm] + 0.022 tRNA(His) [cytoplasm] + 0.05 tRNA(Ile) [cytoplasm] + 0.045 tRNA(Lys) [cytoplasm] + 0.075 tRNA(Leu) [cytoplasm] + 0.016 tRNA(Met) [cytoplasm] + 0.032 tRNA(Asn) [cytoplasm] + 0.028 tRNA(Pro) [cytoplasm] + 0.017 tRNA(Gln) [cytoplasm] + 0.033 tRNA(Arg) [cytoplasm] + 0.044 tRNA(Ser) [cytoplasm] + 0.042 tRNA(Thr) [cytoplasm] + 0.045 tRNA(Val) [cytoplasm] + 0.01 tRNA(Trp) [cytoplasm] + 0.047 tRNA(Tyr) [cytoplasm] + 0.719 capacity pm_translation [cytoplasm] + 3.595 ADP [cytoplasm] + 0.03595 capacity pm_folding [cytoplasm] + 0.003 protein [endoplasmic reticulum] + 0.719 capacity pm_secretion [cytoplasm] + macromolecule YNR060W (P53746) [cell envelope]. production reaction for YNR060W (µmol), no gene assigned.
- macromolecule YNR060W (P53746) [cell envelope] + 45 fwd efficiency r_4275_iso4_enzyme [cytoplasm] + 45 rev efficiency r_4275_iso4_enzyme [cytoplasm] → 0.719 compartment density for ce [cell envelope] + 0.719 compartment density for cell [cell]. r_4275_iso4_enzyme concentration (µmol), encoded by FRE4 [YNR060W].
- 0.066 Ala-tRNA(Ala) [cytoplasm] + 2.234 GTP [cytoplasm] + 3.351 H2O [cytoplasm] + 0.002 Cys-tRNA(Cys) [cytoplasm] + 0.055 Asp-tRNA(Asp) [cytoplasm] + 0.051 Glu-tRNA(Glu) [cytoplasm] + 0.04 Phe-tRNA(Phe) [cytoplasm] + 0.06 Gly-tRNA(Gly) [cytoplasm] + 0.014 His-tRNA(His) [cytoplasm] + 0.068 Ile-tRNA(Ile) [cytoplasm] + 0.031 Lys-tRNA(Lys) [cytoplasm] + 0.092 Leu-tRNA(Leu) [cytoplasm] + 0.022 Met-tRNA(Met) [cytoplasm] + 0.066 Asn-tRNA(Asn) [cytoplasm] + 0.041 Pro-tRNA(Pro) [cytoplasm] + 0.044 Gln-tRNA(Gln) [cytoplasm] + 0.016 Arg-tRNA(Arg) [cytoplasm] + 0.197 Ser-tRNA(Ser) [cytoplasm] + 0.109 Thr-tRNA(Thr) [cytoplasm] + 0.069 Val-tRNA(Val) [cytoplasm] + 0.013 Trp-tRNA(Trp) [cytoplasm] + 0.061 Tyr-tRNA(Tyr) [cytoplasm] + 1.117 ATP [cytoplasm] → 0.066 tRNA(Ala) [cytoplasm] + 2.234 GDP [cytoplasm] + 3.351 phosphate [cytoplasm] + 4.468 H+ [cytoplasm] + 0.002 tRNA(Cys) [cytoplasm] + 0.055 tRNA(Asp) [cytoplasm] + 0.051 tRNA(Glu) [cytoplasm] + 0.04 tRNA(Phe) [cytoplasm] + 0.06 tRNA(Gly) [cytoplasm] + 0.014 tRNA(His) [cytoplasm] + 0.068 tRNA(Ile) [cytoplasm] + 0.031 tRNA(Lys) [cytoplasm] + 0.092 tRNA(Leu) [cytoplasm] + 0.022 tRNA(Met) [cytoplasm] + 0.066 tRNA(Asn) [cytoplasm] + 0.041 tRNA(Pro) [cytoplasm] + 0.044 tRNA(Gln) [cytoplasm] + 0.016 tRNA(Arg) [cytoplasm] + 0.197 tRNA(Ser) [cytoplasm] + 0.109 tRNA(Thr) [cytoplasm] + 0.069 tRNA(Val) [cytoplasm] + 0.013 tRNA(Trp) [cytoplasm] + 0.061 tRNA(Tyr) [cytoplasm] + 1.117 capacity pm_translation [cytoplasm] + 1.117 ADP [cytoplasm] + 0.05585 capacity pm_folding [cytoplasm] + macromolecule YNR067C (P53753) [extracellular]. production reaction for YNR067C (µmol), no gene assigned.
- macromolecule YNR067C (P53753) [extracellular] + 27.576 fwd efficiency 13BGHe_iso4_enzyme [cytoplasm] → 1.117 compartment density for cell [cell]. 13BGHe_iso4_enzyme concentration (µmol), encoded by DSE4 [YNR067C].
- 0.034 Ala-tRNA(Ala) [cytoplasm] + 1.128 GTP [cytoplasm] + 3.948 H2O [cytoplasm] + 0.014 Cys-tRNA(Cys) [cytoplasm] + 0.021 Asp-tRNA(Asp) [cytoplasm] + 0.028 Glu-tRNA(Glu) [cytoplasm] + 0.04 Phe-tRNA(Phe) [cytoplasm] + 0.054 Gly-tRNA(Gly) [cytoplasm] + 0.006 His-tRNA(His) [cytoplasm] + 0.048 Ile-tRNA(Ile) [cytoplasm] + 0.029 Lys-tRNA(Lys) [cytoplasm] + 0.053 Leu-tRNA(Leu) [cytoplasm] + 0.016 Met-tRNA(Met) [cytoplasm] + 0.016 Asn-tRNA(Asn) [cytoplasm] + 0.024 Pro-tRNA(Pro) [cytoplasm] + 0.014 Gln-tRNA(Gln) [cytoplasm] + 0.019 Arg-tRNA(Arg) [cytoplasm] + 0.041 Ser-tRNA(Ser) [cytoplasm] + 0.027 Thr-tRNA(Thr) [cytoplasm] + 0.042 Val-tRNA(Val) [cytoplasm] + 0.013 Trp-tRNA(Trp) [cytoplasm] + 0.025 Tyr-tRNA(Tyr) [cytoplasm] + 2.82 ATP [cytoplasm] + 0.001 GPI anchored protein (1 short and 1 long chain FAs) [endoplasmic reticulum] + 0.002 protein N-glycosylated [cell envelope] → 0.034 tRNA(Ala) [cytoplasm] + 1.128 GDP [cytoplasm] + 3.948 phosphate [cytoplasm] + 4.512 H+ [cytoplasm] + 0.014 tRNA(Cys) [cytoplasm] + 0.021 tRNA(Asp) [cytoplasm] + 0.028 tRNA(Glu) [cytoplasm] + 0.04 tRNA(Phe) [cytoplasm] + 0.054 tRNA(Gly) [cytoplasm] + 0.006 tRNA(His) [cytoplasm] + 0.048 tRNA(Ile) [cytoplasm] + 0.029 tRNA(Lys) [cytoplasm] + 0.053 tRNA(Leu) [cytoplasm] + 0.016 tRNA(Met) [cytoplasm] + 0.016 tRNA(Asn) [cytoplasm] + 0.024 tRNA(Pro) [cytoplasm] + 0.014 tRNA(Gln) [cytoplasm] + 0.019 tRNA(Arg) [cytoplasm] + 0.041 tRNA(Ser) [cytoplasm] + 0.027 tRNA(Thr) [cytoplasm] + 0.042 tRNA(Val) [cytoplasm] + 0.013 tRNA(Trp) [cytoplasm] + 0.025 tRNA(Tyr) [cytoplasm] + 0.564 capacity pm_translation [cytoplasm] + 2.82 ADP [cytoplasm] + 0.0282 capacity pm_folding [cytoplasm] + 0.003 protein [endoplasmic reticulum] + 0.564 capacity pm_secretion [cytoplasm] + macromolecule YNR072W (P53631) [cell envelope]. production reaction for YNR072W (µmol), no gene assigned.
- macromolecule YNR072W (P53631) [cell envelope] + 45 rev efficiency TAGAT_Dt_iso14_enzyme [cytoplasm] → 0.564 compartment density for ce [cell envelope] + 0.564 compartment density for cell [cell]. TAGAT_Dt_iso14_enzyme concentration (µmol), encoded by HXT17 [YNR072W].
- macromolecule YNR072W (P53631) [cell envelope] + 45 rev efficiency SBT_Lt_iso4_enzyme [cytoplasm] → 0.564 compartment density for ce [cell envelope] + 0.564 compartment density for cell [cell]. SBT_Lt_iso4_enzyme concentration (µmol), encoded by HXT17 [YNR072W].
- macromolecule YNR072W (P53631) [cell envelope] + 204.61 fwd efficiency GLCt1_iso19_enzyme [cytoplasm] → 0.564 compartment density for ce [cell envelope] + 0.564 compartment density for cell [cell]. GLCt1_iso19_enzyme concentration (µmol), encoded by HXT17 [YNR072W].
- macromolecule YNR072W (P53631) [cell envelope] + 45 rev efficiency SBT_Dt_iso4_enzyme [cytoplasm] → 0.564 compartment density for ce [cell envelope] + 0.564 compartment density for cell [cell]. SBT_Dt_iso4_enzyme concentration (µmol), encoded by HXT17 [YNR072W].
- macromolecule YNR072W (P53631) [cell envelope] → 0.564 compartment density for ce [cell envelope] + 0.564 compartment density for cell [cell]. MANt2_iso12_enzyme concentration (µmol), encoded by HXT17 [YNR072W].
- macromolecule YNR072W (P53631) [cell envelope] → 0.564 compartment density for ce [cell envelope] + 0.564 compartment density for cell [cell]. FRUt2_iso14_enzyme concentration (µmol), encoded by HXT17 [YNR072W].
- macromolecule YNR072W (P53631) [cell envelope] + 45 rev efficiency SRB_Lt_iso12_enzyme [cytoplasm] → 0.564 compartment density for ce [cell envelope] + 0.564 compartment density for cell [cell]. SRB_Lt_iso12_enzyme concentration (µmol), encoded by HXT17 [YNR072W].
- 0.036 Ala-tRNA(Ala) + 1.004 GTP + 1.506 H2O + 0.007 Cys-tRNA(Cys) + 0.033 Asp-tRNA(Asp) + 0.033 Glu-tRNA(Glu) + 0.014 Phe-tRNA(Phe) + 0.03 Gly-tRNA(Gly) + 0.013 His-tRNA(His) + 0.027 Ile-tRNA(Ile) + 0.036 Lys-tRNA(Lys) + 0.047 Leu-tRNA(Leu) + 0.02 Met-tRNA(Met) + 0.018 Asn-tRNA(Asn) + 0.031 Pro-tRNA(Pro) + 0.011 Gln-tRNA(Gln) + 0.02 Arg-tRNA(Arg) + 0.022 Ser-tRNA(Ser) + 0.032 Thr-tRNA(Thr) + 0.042 Val-tRNA(Val) + 0.006 Trp-tRNA(Trp) + 0.024 Tyr-tRNA(Tyr) + 0.502 ATP → 0.036 tRNA(Ala) + 1.004 GDP + 1.506 phosphate + 2.008 H+ + 0.007 tRNA(Cys) + 0.033 tRNA(Asp) + 0.033 tRNA(Glu) + 0.014 tRNA(Phe) + 0.03 tRNA(Gly) + 0.013 tRNA(His) + 0.027 tRNA(Ile) + 0.036 tRNA(Lys) + 0.047 tRNA(Leu) + 0.02 tRNA(Met) + 0.018 tRNA(Asn) + 0.031 tRNA(Pro) + 0.011 tRNA(Gln) + 0.02 tRNA(Arg) + 0.022 tRNA(Ser) + 0.032 tRNA(Thr) + 0.042 tRNA(Val) + 0.006 tRNA(Trp) + 0.024 tRNA(Tyr) + 0.502 capacity pm_translation + 0.502 ADP + 0.0251 capacity pm_folding + macromolecule YNR073C (P0CX09) in the cytoplasm. production reaction for YNR073C (µmol), no gene assigned.
- macromolecule YNR073C (P0CX09) [cytoplasm] + 73.728 fwd efficiency MNLDH2_iso2_enzyme [cytoplasm] + 73.728 rev efficiency MNLDH2_iso2_enzyme [cytoplasm] → 0.502 compartment density for c [cytoplasm] + 0.502 compartment density for cell [cell]. MNLDH2_iso2_enzyme concentration (µmol), encoded by MAN2 [YNR073C].
- 0.013 Ala-tRNA(Ala) [cytoplasm] + 0.24 GTP [cytoplasm] + 0.36 H2O [cytoplasm] + 0.001 Cys-tRNA(Cys) [cytoplasm] + 0.009 Asp-tRNA(Asp) [cytoplasm] + 0.01 Glu-tRNA(Glu) [cytoplasm] + 0.009 Phe-tRNA(Phe) [cytoplasm] + 0.005 Gly-tRNA(Gly) [cytoplasm] + 0.002 His-tRNA(His) [cytoplasm] + 0.006 Ile-tRNA(Ile) [cytoplasm] + 0.011 Lys-tRNA(Lys) [cytoplasm] + 0.015 Leu-tRNA(Leu) [cytoplasm] + 0.001 Met-tRNA(Met) [cytoplasm] + 0.009 Asn-tRNA(Asn) [cytoplasm] + 0.005 Pro-tRNA(Pro) [cytoplasm] + 0.002 Gln-tRNA(Gln) [cytoplasm] + 0.005 Arg-tRNA(Arg) [cytoplasm] + 0.002 Ser-tRNA(Ser) [cytoplasm] + 0.008 Thr-tRNA(Thr) [cytoplasm] + 0.004 Val-tRNA(Val) [cytoplasm] + 0.001 Trp-tRNA(Trp) [cytoplasm] + 0.002 Tyr-tRNA(Tyr) [cytoplasm] + 0.12 ATP [cytoplasm] → 0.013 tRNA(Ala) [cytoplasm] + 0.24 GDP [cytoplasm] + 0.36 phosphate [cytoplasm] + 0.48 H+ [cytoplasm] + 0.001 tRNA(Cys) [cytoplasm] + 0.009 tRNA(Asp) [cytoplasm] + 0.01 tRNA(Glu) [cytoplasm] + 0.009 tRNA(Phe) [cytoplasm] + 0.005 tRNA(Gly) [cytoplasm] + 0.002 tRNA(His) [cytoplasm] + 0.006 tRNA(Ile) [cytoplasm] + 0.011 tRNA(Lys) [cytoplasm] + 0.015 tRNA(Leu) [cytoplasm] + 0.001 tRNA(Met) [cytoplasm] + 0.009 tRNA(Asn) [cytoplasm] + 0.005 tRNA(Pro) [cytoplasm] + 0.002 tRNA(Gln) [cytoplasm] + 0.005 tRNA(Arg) [cytoplasm] + 0.002 tRNA(Ser) [cytoplasm] + 0.008 tRNA(Thr) [cytoplasm] + 0.004 tRNA(Val) [cytoplasm] + 0.001 tRNA(Trp) [cytoplasm] + 0.002 tRNA(Tyr) [cytoplasm] + 0.12 capacity pm_translation [cytoplasm] + 0.12 ADP [cytoplasm] + 0.006 capacity pm_folding [cytoplasm] + macromolecule YOL005C (P38902) [nucleus]. production reaction for YOL005C (µmol), no gene assigned.
- 0.048 Ala-tRNA(Ala) [cytoplasm] + 1.372 GTP [cytoplasm] + 4.802 H2O [cytoplasm] + 0.009 Cys-tRNA(Cys) [cytoplasm] + 0.043 Asp-tRNA(Asp) [cytoplasm] + 0.027 Glu-tRNA(Glu) [cytoplasm] + 0.041 Phe-tRNA(Phe) [cytoplasm] + 0.046 Gly-tRNA(Gly) [cytoplasm] + 0.008 His-tRNA(His) [cytoplasm] + 0.039 Ile-tRNA(Ile) [cytoplasm] + 0.026 Lys-tRNA(Lys) [cytoplasm] + 0.06 Leu-tRNA(Leu) [cytoplasm] + 0.014 Met-tRNA(Met) [cytoplasm] + 0.054 Asn-tRNA(Asn) [cytoplasm] + 0.032 Pro-tRNA(Pro) [cytoplasm] + 0.021 Gln-tRNA(Gln) [cytoplasm] + 0.023 Arg-tRNA(Arg) [cytoplasm] + 0.082 Ser-tRNA(Ser) [cytoplasm] + 0.044 Thr-tRNA(Thr) [cytoplasm] + 0.039 Val-tRNA(Val) [cytoplasm] + 0.011 Trp-tRNA(Trp) [cytoplasm] + 0.019 Tyr-tRNA(Tyr) [cytoplasm] + 3.43 ATP [cytoplasm] + 0.001 GPI anchored protein (1 short and 1 long chain FAs) [endoplasmic reticulum] + 0.002 protein N-glycosylated [cell envelope] → 0.048 tRNA(Ala) [cytoplasm] + 1.372 GDP [cytoplasm] + 4.802 phosphate [cytoplasm] + 5.488 H+ [cytoplasm] + 0.009 tRNA(Cys) [cytoplasm] + 0.043 tRNA(Asp) [cytoplasm] + 0.027 tRNA(Glu) [cytoplasm] + 0.041 tRNA(Phe) [cytoplasm] + 0.046 tRNA(Gly) [cytoplasm] + 0.008 tRNA(His) [cytoplasm] + 0.039 tRNA(Ile) [cytoplasm] + 0.026 tRNA(Lys) [cytoplasm] + 0.06 tRNA(Leu) [cytoplasm] + 0.014 tRNA(Met) [cytoplasm] + 0.054 tRNA(Asn) [cytoplasm] + 0.032 tRNA(Pro) [cytoplasm] + 0.021 tRNA(Gln) [cytoplasm] + 0.023 tRNA(Arg) [cytoplasm] + 0.082 tRNA(Ser) [cytoplasm] + 0.044 tRNA(Thr) [cytoplasm] + 0.039 tRNA(Val) [cytoplasm] + 0.011 tRNA(Trp) [cytoplasm] + 0.019 tRNA(Tyr) [cytoplasm] + 0.686 capacity pm_translation [cytoplasm] + 3.43 ADP [cytoplasm] + 0.0343 capacity pm_folding [cytoplasm] + 0.003 protein [endoplasmic reticulum] + 0.686 capacity pm_secretion [cytoplasm] + macromolecule YOL011W (Q08108) [cell envelope]. production reaction for YOL011W (µmol), no gene assigned.
- macromolecule YOL011W (Q08108) [cell envelope] + 47.43 fwd efficiency r_3063_iso2_enzyme [cytoplasm] → 0.686 compartment density for ce [cell envelope] + 0.686 compartment density for cell [cell]. r_3063_iso2_enzyme concentration (µmol), encoded by PLB3 [YOL011W].
- macromolecule YOL011W (Q08108) [cell envelope] + 47.43 fwd efficiency r_3067_iso2_enzyme [cytoplasm] → 0.686 compartment density for ce [cell envelope] + 0.686 compartment density for cell [cell]. r_3067_iso2_enzyme concentration (µmol), encoded by PLB3 [YOL011W].
- macromolecule YOL011W (Q08108) [cell envelope] + 47.43 fwd efficiency r_3061_iso2_enzyme [cytoplasm] → 0.686 compartment density for ce [cell envelope] + 0.686 compartment density for cell [cell]. r_3061_iso2_enzyme concentration (µmol), encoded by PLB3 [YOL011W].
- macromolecule YOL011W (Q08108) [cell envelope] + 47.43 fwd efficiency r_3072_enzyme [cytoplasm] → 0.686 compartment density for ce [cell envelope] + 0.686 compartment density for cell [cell]. r_3072_enzyme concentration (µmol), encoded by PLB3 [YOL011W].
- macromolecule YOL011W (Q08108) [cell envelope] + 47.43 fwd efficiency r_3078_enzyme [cytoplasm] → 0.686 compartment density for ce [cell envelope] + 0.686 compartment density for cell [cell]. r_3078_enzyme concentration (µmol), encoded by PLB3 [YOL011W].
- macromolecule YOL011W (Q08108) [cell envelope] + 47.43 fwd efficiency r_3081_enzyme [cytoplasm] → 0.686 compartment density for ce [cell envelope] + 0.686 compartment density for cell [cell]. r_3081_enzyme concentration (µmol), encoded by PLB3 [YOL011W].
- macromolecule YOL011W (Q08108) [cell envelope] + 47.43 fwd efficiency r_3066_iso2_enzyme [cytoplasm] → 0.686 compartment density for ce [cell envelope] + 0.686 compartment density for cell [cell]. r_3066_iso2_enzyme concentration (µmol), encoded by PLB3 [YOL011W].
- macromolecule YOL011W (Q08108) [cell envelope] + 47.43 fwd efficiency r_3068_iso2_enzyme [cytoplasm] → 0.686 compartment density for ce [cell envelope] + 0.686 compartment density for cell [cell]. r_3068_iso2_enzyme concentration (µmol), encoded by PLB3 [YOL011W].
- macromolecule YOL011W (Q08108) [cell envelope] + 47.43 fwd efficiency r_3071_enzyme [cytoplasm] → 0.686 compartment density for ce [cell envelope] + 0.686 compartment density for cell [cell]. r_3071_enzyme concentration (µmol), encoded by PLB3 [YOL011W].
- macromolecule YOL011W (Q08108) [cell envelope] + 47.43 fwd efficiency r_3064_iso2_enzyme [cytoplasm] → 0.686 compartment density for ce [cell envelope] + 0.686 compartment density for cell [cell]. r_3064_iso2_enzyme concentration (µmol), encoded by PLB3 [YOL011W].
- macromolecule YOL011W (Q08108) [cell envelope] + 47.43 fwd efficiency r_3079_enzyme [cytoplasm] → 0.686 compartment density for ce [cell envelope] + 0.686 compartment density for cell [cell]. r_3079_enzyme concentration (µmol), encoded by PLB3 [YOL011W].
- macromolecule YOL011W (Q08108) [cell envelope] + 47.43 fwd efficiency r_3077_enzyme [cytoplasm] → 0.686 compartment density for ce [cell envelope] + 0.686 compartment density for cell [cell]. r_3077_enzyme concentration (µmol), encoded by PLB3 [YOL011W].
- macromolecule YOL011W (Q08108) [cell envelope] + 47.43 fwd efficiency r_3075_enzyme [cytoplasm] → 0.686 compartment density for ce [cell envelope] + 0.686 compartment density for cell [cell]. r_3075_enzyme concentration (µmol), encoded by PLB3 [YOL011W].
- macromolecule YOL011W (Q08108) [cell envelope] + 47.43 fwd efficiency r_3065_iso2_enzyme [cytoplasm] → 0.686 compartment density for ce [cell envelope] + 0.686 compartment density for cell [cell]. r_3065_iso2_enzyme concentration (µmol), encoded by PLB3 [YOL011W].
- macromolecule YOL011W (Q08108) [cell envelope] + 47.43 fwd efficiency r_3060_iso2_enzyme [cytoplasm] → 0.686 compartment density for ce [cell envelope] + 0.686 compartment density for cell [cell]. r_3060_iso2_enzyme concentration (µmol), encoded by PLB3 [YOL011W].
- macromolecule YOL011W (Q08108) [cell envelope] + 47.43 fwd efficiency r_3073_enzyme [cytoplasm] → 0.686 compartment density for ce [cell envelope] + 0.686 compartment density for cell [cell]. r_3073_enzyme concentration (µmol), encoded by PLB3 [YOL011W].
- macromolecule YOL011W (Q08108) [cell envelope] + 47.43 fwd efficiency r_3080_enzyme [cytoplasm] → 0.686 compartment density for ce [cell envelope] + 0.686 compartment density for cell [cell]. r_3080_enzyme concentration (µmol), encoded by PLB3 [YOL011W].
- macromolecule YOL011W (Q08108) [cell envelope] + 47.43 fwd efficiency r_3059_iso2_enzyme [cytoplasm] → 0.686 compartment density for ce [cell envelope] + 0.686 compartment density for cell [cell]. r_3059_iso2_enzyme concentration (µmol), encoded by PLB3 [YOL011W].
- macromolecule YOL011W (Q08108) [cell envelope] + 47.43 fwd efficiency r_3058_iso2_enzyme [cytoplasm] → 0.686 compartment density for ce [cell envelope] + 0.686 compartment density for cell [cell]. r_3058_iso2_enzyme concentration (µmol), encoded by PLB3 [YOL011W].
- macromolecule YOL011W (Q08108) [cell envelope] + 47.43 fwd efficiency r_3062_iso2_enzyme [cytoplasm] → 0.686 compartment density for ce [cell envelope] + 0.686 compartment density for cell [cell]. r_3062_iso2_enzyme concentration (µmol), encoded by PLB3 [YOL011W].
- macromolecule YOL011W (Q08108) [cell envelope] + 47.43 fwd efficiency r_3076_enzyme [cytoplasm] → 0.686 compartment density for ce [cell envelope] + 0.686 compartment density for cell [cell]. r_3076_enzyme concentration (µmol), encoded by PLB3 [YOL011W].
- macromolecule YOL011W (Q08108) [cell envelope] + 47.43 fwd efficiency r_3069_iso2_enzyme [cytoplasm] → 0.686 compartment density for ce [cell envelope] + 0.686 compartment density for cell [cell]. r_3069_iso2_enzyme concentration (µmol), encoded by PLB3 [YOL011W].
- macromolecule YOL011W (Q08108) [cell envelope] + 47.43 fwd efficiency r_3074_enzyme [cytoplasm] → 0.686 compartment density for ce [cell envelope] + 0.686 compartment density for cell [cell]. r_3074_enzyme concentration (µmol), encoded by PLB3 [YOL011W].
- macromolecule YOL011W (Q08108) [cell envelope] + 47.43 fwd efficiency r_3070_enzyme [cytoplasm] → 0.686 compartment density for ce [cell envelope] + 0.686 compartment density for cell [cell]. r_3070_enzyme concentration (µmol), encoded by PLB3 [YOL011W].
- 0.041 Ala-tRNA(Ala) [cytoplasm] + 1.184 GTP [cytoplasm] + 4.144 H2O [cytoplasm] + 0.014 Cys-tRNA(Cys) [cytoplasm] + 0.021 Asp-tRNA(Asp) [cytoplasm] + 0.021 Glu-tRNA(Glu) [cytoplasm] + 0.041 Phe-tRNA(Phe) [cytoplasm] + 0.053 Gly-tRNA(Gly) [cytoplasm] + 0.014 His-tRNA(His) [cytoplasm] + 0.061 Ile-tRNA(Ile) [cytoplasm] + 0.03 Lys-tRNA(Lys) [cytoplasm] + 0.057 Leu-tRNA(Leu) [cytoplasm] + 0.011 Met-tRNA(Met) [cytoplasm] + 0.021 Asn-tRNA(Asn) [cytoplasm] + 0.019 Pro-tRNA(Pro) [cytoplasm] + 0.015 Gln-tRNA(Gln) [cytoplasm] + 0.019 Arg-tRNA(Arg) [cytoplasm] + 0.055 Ser-tRNA(Ser) [cytoplasm] + 0.021 Thr-tRNA(Thr) [cytoplasm] + 0.045 Val-tRNA(Val) [cytoplasm] + 0.017 Trp-tRNA(Trp) [cytoplasm] + 0.016 Tyr-tRNA(Tyr) [cytoplasm] + 2.96 ATP [cytoplasm] + 0.001 GPI anchored protein (1 short and 1 long chain FAs) [endoplasmic reticulum] + 0.002 protein N-glycosylated [cell envelope] → 0.041 tRNA(Ala) [cytoplasm] + 1.184 GDP [cytoplasm] + 4.144 phosphate [cytoplasm] + 4.736 H+ [cytoplasm] + 0.014 tRNA(Cys) [cytoplasm] + 0.021 tRNA(Asp) [cytoplasm] + 0.021 tRNA(Glu) [cytoplasm] + 0.041 tRNA(Phe) [cytoplasm] + 0.053 tRNA(Gly) [cytoplasm] + 0.014 tRNA(His) [cytoplasm] + 0.061 tRNA(Ile) [cytoplasm] + 0.03 tRNA(Lys) [cytoplasm] + 0.057 tRNA(Leu) [cytoplasm] + 0.011 tRNA(Met) [cytoplasm] + 0.021 tRNA(Asn) [cytoplasm] + 0.019 tRNA(Pro) [cytoplasm] + 0.015 tRNA(Gln) [cytoplasm] + 0.019 tRNA(Arg) [cytoplasm] + 0.055 tRNA(Ser) [cytoplasm] + 0.021 tRNA(Thr) [cytoplasm] + 0.045 tRNA(Val) [cytoplasm] + 0.017 tRNA(Trp) [cytoplasm] + 0.016 tRNA(Tyr) [cytoplasm] + 0.592 capacity pm_translation [cytoplasm] + 2.96 ADP [cytoplasm] + 0.0296 capacity pm_folding [cytoplasm] + 0.003 protein [endoplasmic reticulum] + 0.592 capacity pm_secretion [cytoplasm] + macromolecule YOL020W (P38967) [cell envelope]. production reaction for YOL020W (µmol), no gene assigned.
- macromolecule YOL020W (P38967) [cell envelope] → 0.592 compartment density for ce [cell envelope] + 0.592 compartment density for cell [cell]. PHEt2r_iso5_enzyme concentration (µmol), encoded by TAT2 [YOL020W].
- macromolecule YOL020W (P38967) [cell envelope] → 0.592 compartment density for ce [cell envelope] + 0.592 compartment density for cell [cell]. TRPt2r_iso5_enzyme concentration (µmol), encoded by TAT2 [YOL020W].
- macromolecule YOL020W (P38967) [cell envelope] → 0.592 compartment density for ce [cell envelope] + 0.592 compartment density for cell [cell]. TYRt2r_iso6_enzyme concentration (µmol), encoded by TAT2 [YOL020W].
- macromolecule YOL020W (P38967) [cell envelope] → 0.592 compartment density for ce [cell envelope] + 0.592 compartment density for cell [cell]. CYSt2r_iso7_enzyme concentration (µmol), encoded by TAT2 [YOL020W].
- macromolecule YOL020W (P38967) [cell envelope] + 4.5 rev efficiency GLYt2r_iso3_enzyme [cytoplasm] → 0.592 compartment density for ce [cell envelope] + 0.592 compartment density for cell [cell]. GLYt2r_iso3_enzyme concentration (µmol), encoded by TAT2 [YOL020W].
- 0.027 Ala-tRNA(Ala) [cytoplasm] + 1.072 GTP [cytoplasm] + 2.144 H2O [cytoplasm] + 0.011 Cys-tRNA(Cys) [cytoplasm] + 0.028 Asp-tRNA(Asp) [cytoplasm] + 0.035 Glu-tRNA(Glu) [cytoplasm] + 0.026 Phe-tRNA(Phe) [cytoplasm] + 0.028 Gly-tRNA(Gly) [cytoplasm] + 0.016 His-tRNA(His) [cytoplasm] + 0.035 Ile-tRNA(Ile) [cytoplasm] + 0.051 Lys-tRNA(Lys) [cytoplasm] + 0.065 Leu-tRNA(Leu) [cytoplasm] + 0.012 Met-tRNA(Met) [cytoplasm] + 0.026 Asn-tRNA(Asn) [cytoplasm] + 0.026 Pro-tRNA(Pro) [cytoplasm] + 0.015 Gln-tRNA(Gln) [cytoplasm] + 0.029 Arg-tRNA(Arg) [cytoplasm] + 0.039 Ser-tRNA(Ser) [cytoplasm] + 0.024 Thr-tRNA(Thr) [cytoplasm] + 0.018 Val-tRNA(Val) [cytoplasm] + 0.005 Trp-tRNA(Trp) [cytoplasm] + 0.02 Tyr-tRNA(Tyr) [cytoplasm] + 1.072 ATP [cytoplasm] + 0.536 ATP [mitochondrion] + 0.536 H2O [mitochondrion] → 0.027 tRNA(Ala) [cytoplasm] + 1.072 GDP [cytoplasm] + 2.144 phosphate [cytoplasm] + 2.68 H+ [cytoplasm] + 0.011 tRNA(Cys) [cytoplasm] + 0.028 tRNA(Asp) [cytoplasm] + 0.035 tRNA(Glu) [cytoplasm] + 0.026 tRNA(Phe) [cytoplasm] + 0.028 tRNA(Gly) [cytoplasm] + 0.016 tRNA(His) [cytoplasm] + 0.035 tRNA(Ile) [cytoplasm] + 0.051 tRNA(Lys) [cytoplasm] + 0.065 tRNA(Leu) [cytoplasm] + 0.012 tRNA(Met) [cytoplasm] + 0.026 tRNA(Asn) [cytoplasm] + 0.026 tRNA(Pro) [cytoplasm] + 0.015 tRNA(Gln) [cytoplasm] + 0.029 tRNA(Arg) [cytoplasm] + 0.039 tRNA(Ser) [cytoplasm] + 0.024 tRNA(Thr) [cytoplasm] + 0.018 tRNA(Val) [cytoplasm] + 0.005 tRNA(Trp) [cytoplasm] + 0.02 tRNA(Tyr) [cytoplasm] + 0.536 capacity pm_translation [cytoplasm] + 1.072 ADP [cytoplasm] + 0.0268 capacity pm_folding [cytoplasm] + 0.0268 capacity pm_tom_translocation [cytoplasm] + 0.536 ADP [mitochondrion] + 0.536 phosphate [mitochondrion] + 0.536 H+ [mitochondrion] + 0.0268 capacity pm_tim23_translocation [cytoplasm] + macromolecule YOL033W (P48525) [mitochondrion]. production reaction for YOL033W (µmol), no gene assigned.
- macromolecule YOL033W (P48525) [mitochondrion] + 2.268 fwd efficiency GLUTRSm_enzyme [cytoplasm] → 0.536 compartment density for m [mitochondrion] + 0.536 compartment density for cell [cell]. GLUTRSm_enzyme concentration (µmol), encoded by MSE1 [YOL033W].